iNpar (maureencarey/paradigm): Folate biosynthesis
Organism: an organism or community that the file does not name
3 reactions.
The model file names no subsystems; reactions are grouped by the subsystem or pathway that their identifiers have in BiGG, VMH, KEGG or MetaCyc, so a group may be only a fragment of its pathway.

reaction | equation | compartment | EC | gene rule | PMID
Dihydrofolate:NAD+ oxidoreductase | Folate + H+ + NADH => 7,8-Dihydrofolate + NAD+ | cytoplasm | 1.5.1.3 | - | -
5,6,7,8-Tetrahydrofolate:NAD+ oxidoreductase | Folate + 2 H+ + 2 NADH => 2 NAD+ + 5,6,7,8-Tetrahydrofolate | cytoplasm | 1.5.1.3 | - | -
5,6,7,8-Tetrahydrofolate:NADP+ oxidoreductase | Folate + 2 H+ + 2 NADPH => 2 NADP+ + 5,6,7,8-Tetrahydrofolate | cytoplasm | 1.5.1.3 | - | -